# Cardiolipin Biosynthesis CL(12:0/14:0/14:1(9Z)/30:0) (PW006166)

Organism: Saccharomyces cerevisiae S288C
Source: YMDB

## Reactions of these enzymes among the pathway's metabolites
1. PA(12:0/14:0) + Hydrogen Ion + Cytidine triphosphate => Pyrophosphate + CDP-DG(12:0/14:0); enzyme: Phosphatidate cytidylyltransferase (CDS1), Phosphatidate cytidylyltransferase, mitochondrial (TAM41)
2. CDP-DG(12:0/14:0) + Glycerol 3-phosphate => PGP(16:0/16:0) + Hydrogen Ion + Cytidine monophosphate; enzyme: CDP-diacylglycerol--glycerol-3-phosphate 3-phosphatidyltransferase (PGS1)
3. PGP(16:0/16:0) + water => phosphate + PG(16:0/16:0); enzyme: Phosphatidylglycerophosphatase GEP4, mitochondrial (GEP4)
4. PG(16:0/16:0) + CDP-DG(14:1(9Z)/30:0) => Cytidine monophosphate + Hydrogen Ion + CL(12:0/14:0/14:1(9Z)/30:0); enzyme: Cardiolipin synthase (CRD1)
5. CL(12:0/14:0/14:1(9Z)/30:0) => 1-MLCL(0:0/12:0/14:0/14:1(9Z)); enzyme: Cld1p (N1P9W4)
6. 2-MLCL(12:0/14:0/14:1(9Z)/0:0) => CL(12:0/14:0/14:1(9Z)/30:0); enzyme: Taz1p (N1NWI7)

## Proteins
Probable 1-acyl-sn-glycerol-3-phosphate acyltransferase (SLC1, YDL052C, P33333); Glycerol-3-phosphate O-acyltransferase 1 (GPT1, YBL011W, P32784); Glycerol-3-phosphate O-acyltransferase 2 (GPT2, YKR067W, P36148); Lysophospholipid acyltransferase (ALE1, YOR175C, Q08548); CDP-diacylglycerol--glycerol-3-phosphate 3-phosphatidyltransferase (PGS1, YCL004W, P25578); Phosphatidate cytidylyltransferase (CDS1, YBR029C, P38221); Cardiolipin synthase (CRD1, YDL142C, Q07560); Lipase 5 (TGL5, YOR081C, Q12043); Lipase 4 (TGL4, YKR089C, P36165); Phosphatidylglycerophosphatase GEP4, mitochondrial (GEP4, YHR100C, P38812); Taz1p (N1NWI7); Cld1p (N1P9W4); Mitochondrial distribution and morphology protein 35 (MDM35, YKL053C-A, O60200); Mitochondrial distribution and morphology protein 10 (MDM10, YAL010C, P18409); Maintenance of mitochondrial morphology protein 1 (MMM1, YLL006W, P41800); Mitochondrial distribution and morphology protein 34 (MDM34, YGL219C, P53083); Phosphatidate cytidylyltransferase, mitochondrial (TAM41, YGR046W, P53230); Protein UPS1, mitochondrial (UPS1, YLR193C, Q05776); Lysophosphatidic acid:oleoyl-CoA acyltransferase 1 (LOA1, YPR139C, Q06508); Mitochondrial distribution and morphology protein 12 (MDM12, YOL009C, Q92328)

## Metabolites
Coenzyme A; Glycerol 3-phosphate; Pyrophosphate; LPA(16:0/0:0); Cytidine triphosphate; Palmityl-CoA; Dihydroxyacetone phosphate; Cytidine monophosphate; NADPH; NADP; hexadec-2-enoyl-CoA; palmitoyl-CoA; hydron; water; phosphate; PA(16:0/16:1(9Z)); CL(12:0/14:0/14:1(9Z)/30:0); 1-MLCL(0:0/12:0/14:0/14:1(9Z)); 2-MLCL(12:0/14:0/14:1(9Z)/0:0); CDP-DG(12:0/14:0); CDP-DG(14:1(9Z)/30:0); PA(12:0/14:0); PGP(16:0/16:0); PG(16:0/16:0); Glycerone phosphate